AGORA 1.03 Streptococcus pseudopneumoniae IS7493: Cholesterol metabolism
Organism: Streptococcus pseudopneumoniae IS7493
4 reactions and 2 genes.

reaction | equation | compartment | EC | gene rule | PMID
Dimethylallyltranstransferase | Dimethylallyl diphosphate + Isopentenyl diphosphate -> Geranyl diphosphate + Diphosphate | cytosol | 2.5.1.1 | g.23632.CDS.1426 and unknown gene and g.23632.CDS.1426 and g.23632.CDS.1426 | -
Geranyltranstransferase | Geranyl diphosphate + Isopentenyl diphosphate -> Farnesyl diphosphate + Diphosphate | cytosol | 2.5.1.10 | (g.23632.CDS.1426 and g.23632.CDS.1426 and unknown gene and g.23632.CDS.1426) or g.23632.CDS.1426 | -
Farnesyltranstransferase | Farnesyl diphosphate + Isopentenyl diphosphate -> 2-trans,6-trans,10-trans-geranylgeranyl diphosphate(3-) + Diphosphate | cytosol | 2.5.1.29 | g.23632.CDS.1426 | -
Farnesyltranstransferase (Trans, Trans, Cis-Geranylgeranyl Diphosphate-Generating) | Farnesyl diphosphate + Isopentenyl diphosphate -> Diphosphate + trans,trans,cis-Geranylgeranyl diphosphate | cytosol | 2.5.1.- | g.23632.CDS.384 | -

Genes: g.23632.CDS.1426, g.23632.CDS.384